One subsystem of model_acaldus2 (ruirnunes/MicrobialCommunity), a genome-scale metabolic model of an organism or community that the file does not name: 19 reactions and 11 genes.

- GTP + 3 H2O → 2,5-Diamino-6-(5-phospho-D-ribosylamino)pyrimidin-4(3H)-one + Diphosphate + Formate in the cytoplasmic. GTP + 3 H2O => Formate + 2,5-Diamino-6-(5-phospho-D-ribosylamino)pyrimidin-4(3H)-one + Diphosphate (EC 3.5.4.25), encoded by Atc_0583.
- Folate + NADPH + H+ → NADP+ + Dihydrofolate in the cytoplasmic. Folate + NADPH + H+ => NADP+ + Dihydrofolate (EC 1.5.1.3), encoded by Atc_2772.
- NADPH + Dihydrofolate + H+ → NADP+ + Tetrahydrofolate in the cytoplasmic. Dihydrofolate + NADPH + H+ => Tetrahydrofolate + NADP+ (EC 1.5.1.3), encoded by Atc_2772.
- Dihydrofolate + NADH + H+ → Tetrahydrofolate + NAD+ in the cytoplasmic. Dihydrofolate + NADH + H+ => Tetrahydrofolate + NAD+ (EC 1.5.1.3), encoded by Atc_2772.
- GTP + H2O → Formamidopyrimidine nucleoside triphosphate in the cytoplasmic. GTP + H2O => Formamidopyrimidine nucleoside triphosphate (EC 3.5.4.16), encoded by Atc_2155.
- Formamidopyrimidine nucleoside triphosphate + H2O → 2,5-Diaminopyrimidine nucleoside triphosphate + Formate in the cytoplasmic. Formamidopyrimidine nucleoside triphosphate + H2O => 2,5-Diaminopyrimidine nucleoside triphosphate + Formate (EC 3.5.4.16), encoded by Atc_2155.
- 2,5-Diaminopyrimidine nucleoside triphosphate → 2,5-Diamino-6-(5'-triphosphoryl-3',4'-trihydroxy-2'-oxopentyl)-amino-4-oxopyrimidine in the cytoplasmic. 2,5-Diaminopyrimidine nucleoside triphosphate => 2,5-Diamino-6-(5'-triphosphoryl-3',4'-trihydroxy-2'-oxopentyl)-amino-4-oxopyrimidine (EC 3.5.4.16), encoded by Atc_2155.
- 2,5-Diamino-6-(5'-triphosphoryl-3',4'-trihydroxy-2'-oxopentyl)-amino-4-oxopyrimidine → H2O + 7,8-Dihydroneopterin 3'-triphosphate in the cytoplasmic. 2,5-Diamino-6-(5'-triphosphoryl-3',4'-trihydroxy-2'-oxopentyl)-amino-4-oxopyrimidine => 7,8-Dihydroneopterin 3'-triphosphate + H2O (EC 3.5.4.16), encoded by Atc_2155.
- 3 H2O + 7,8-Dihydroneopterin 3'-triphosphate → 3 Orthophosphate + 7,8-Dihydroneopterin in the cytoplasmic. 7,8-Dihydroneopterin 3'-triphosphate + 3 H2O => 7,8-Dihydroneopterin + 3 Orthophosphate (EC 3.1.3.1), encoded by Atc_2185.
- 7,8-Dihydroneopterin → Glycolaldehyde + 6-(Hydroxymethyl)-7,8-dihydropterin in the cytoplasmic. 7,8-Dihydroneopterin => Glycolaldehyde + 6-(Hydroxymethyl)-7,8-dihydropterin (EC 4.1.2.25), encoded by Atc_2776 or Atc_1511.
- ATP + 6-(Hydroxymethyl)-7,8-dihydropterin → AMP + 6-Hydroxymethyl-7,8-dihydropterin diphosphate in the cytoplasmic. ATP + 6-(Hydroxymethyl)-7,8-dihydropterin => AMP + 6-Hydroxymethyl-7,8-dihydropterin diphosphate (EC 2.7.6.3), encoded by Atc_1511.
- 6-Hydroxymethyl-7,8-dihydropterin diphosphate + 4-Aminobenzoate → Diphosphate + Dihydropteroate in the cytoplasmic. 6-Hydroxymethyl-7,8-dihydropterin diphosphate + 4-Aminobenzoate => Diphosphate + Dihydropteroate (EC 2.5.1.15), encoded by Atc_2533.
- Dihydropteroate + ATP + L-Glutamate → ADP + Orthophosphate + Dihydrofolate in the cytoplasmic. ATP + Dihydropteroate + L-Glutamate => ADP + Orthophosphate + Dihydrofolate (EC 6.3.2.17, 6.3.2.12), encoded by Atc_2169 or Atc_2169.
- 4-Aminobenzoate + 6-(Hydroxymethyl)-7,8-dihydropterin → Dihydropteroate + H2O in the cytoplasmic. 6-(Hydroxymethyl)-7,8-dihydropterin + 4-Aminobenzoate => Dihydropteroate + H2O (EC 2.5.1.15), encoded by Atc_2533.
- Folate + NADH + H+ → Dihydrofolate + NAD+ in the cytoplasmic. Folate + NADH + H+ => NAD+ + Dihydrofolate (EC 1.5.1.3), encoded by Atc_2772.
- Folate + 2 NADPH + 2 H+ → 2 NADP+ + Tetrahydrofolate in the cytoplasmic. Folate + 2 NADPH + 2 H+ => Tetrahydrofolate + 2 NADP+ (EC 1.5.1.3), encoded by Atc_2772.
- Folate + 2 NADH + 2 H+ → Tetrahydrofolate + 2 NAD+ in the cytoplasmic. Folate + 2 NADH + 2 H+ => Tetrahydrofolate + 2 NAD+ (EC 1.5.1.3), encoded by Atc_2772.
- L-Glutamine + Chorismate ⇌ 4-Amino-4-deoxychorismate + L-Glutamate in the cytoplasmic. Chorismate + L-Glutamine <=> 4-Amino-4-deoxychorismate + L-Glutamate (EC 2.6.1.85), encoded by Atc_0080 or Atc_2254.
- 4-Amino-4-deoxychorismate → 4-Aminobenzoate + Pyruvate in the cytoplasmic. 4-Amino-4-deoxychorismate => 4-Aminobenzoate + Pyruvate (EC 4.1.3.38), encoded by Atc_1019.

Genes: Atc_1019, Atc_0583, Atc_2772, Atc_2185, Atc_2155, Atc_2533, Atc_2776, Atc_1511, Atc_2169, Atc_0080, Atc_2254

Subsystem: Folate biosynthesis